AGORA2 Enterococcus faecalis 62: Citric acid cycle
Organism: Enterococcus faecalis 62
4 reactions and 6 genes.

1. Citrate Lyase (CITL), EC 4.1.3.6
   Citrate -> Acetate + Oxaloacetate  (cytosol)
   Genes: EF62_RS02005 or EF62_RS02000 or EF62_RS02010

2. Malate Dehydrogenase (MDH), EC 1.1.1.299, 1.1.1.37
   L-malate + NAD+ <-> H+ + NADH + Oxaloacetate  (cytosol)
   Genes: 936153.3.615_38.peg or 936153.3.977_38.peg

3. fumarate reductase (FRD7), EC 1.3.99.1
   Fumarate + Ubiquinol-8 -> Ubiquinone-8 + Succinate  (cytosol)

4. succinate dehydrogenase (SUCD1), EC 1.3.5.2
   FAD + Succinate <-> FADH2 + Fumarate  (cytosol)
   Genes: EF62_RS14015